Lactobacillus sp. UMNPBX10 (Tjmoutinho/Lactobacillus): Riboflavin metabolism
Organism: Lactobacillus sp. UMNPBX10
3 reactions and 2 genes.
The model file names no subsystems; reactions are grouped by the subsystem or pathway that their identifiers have in BiGG, VMH, KEGG or MetaCyc, so a group may be only a fragment of its pathway.

1. D-ribulose 5-phosphate formate-lyase (L-3,4-dihydroxybutan-2-one 4-phosphate-forming), EC 4.1.99.12
   D-Ribulose5-phosphate -> Formate + H+ + 3-4-dihydroxy-2-butanone4-phosphate  (cytosol)
   Genes: 2042037_._3_._peg_._1829

2. ATP:riboflavin 5'-phosphotransferase, EC 2.7.1.26
   ATP + Riboflavin <-> ADP + FMN + H+  (cytosol)
   Genes: 2042037_._3_._peg_._1658 and 2042037_._3_._peg_._1658

3. ATP:FMN adenylyltransferase, EC 2.7.7.2
   ATP + FMN -> PPi + FAD  (cytosol)
   Genes: 2042037_._3_._peg_._1658 and 2042037_._3_._peg_._1658